# Nicotinate and nicotinamide metabolism - Vibrio sp. D3
KEGG pathway vii00760
Organism: Vibrio sp. D3 (Prokaryotes > Bacteria > other Gammaproteobacteria > Vibrio)
Derived from the reference map by orthology, which does not show that the pathway is active here.
Only part of this genome's gene assignments is listed here.
Class: Metabolism > Metabolism of cofactors and vitamins

NAD biosynthesis, aspartate => quinolinate => NAD (module M00115, partly present):
(1) L-Aspartate => Iminoaspartate. Reaction R00481 or R07410 or R07407.
(2) Iminoaspartate => Quinolinate. Quinolinate + 2 H2O + Orthophosphate <=> Iminoaspartate + Glycerone phosphate (R04292, EC 2.5.1.72). Catalysed by quinolinate synthase: nadA (ACHFJ9_13365).
(3) Quinolinate => Nicotinate D-ribonucleotide. Nicotinate D-ribonucleotide + Diphosphate + CO2 <=> Quinolinate + 5-Phospho-alpha-D-ribose 1-diphosphate (R03348, EC 2.4.2.19). Catalysed by nicotinate-nucleotide pyrophosphorylase (carboxylating): nadC (ACHFJ9_20000).
(4) Nicotinate D-ribonucleotide <=> Deamino-NAD+. Reaction R03005.
(5) Deamino-NAD+ => NAD+. ATP + Deamino-NAD+ + Ammonia <=> AMP + Diphosphate + NAD+ (R00189, EC 6.3.1.5). Catalysed by NAD+ synthase: nadE (ACHFJ9_07005).

Further reactions:
* Nicotinate D-ribonucleotide <=> Nicotinate. Nicotinate D-ribonucleotide + Diphosphate + ADP + Orthophosphate <=> Nicotinate + 5-Phospho-alpha-D-ribose 1-diphosphate + ATP + H2O + H+ (R01724, EC 6.3.4.21). Catalysed by nicotinate phosphoribosyltransferase: pncB (ACHFJ9_03720).
* Nicotinate D-ribonucleotide => Nicotinate D-ribonucleoside. Nicotinate D-ribonucleotide + H2O <=> Nicotinate D-ribonucleoside + Orthophosphate (R03346, EC 3.1.3.5). Catalysed by 5'/3'-nucleotidase: surE (ACHFJ9_20220); 5'-nucleotidase / UDP-sugar diphosphatase: ushA (ACHFJ9_11840), ushA (ACHFJ9_13940).
* Nicotinate D-ribonucleoside <=> Nicotinate. Nicotinate D-ribonucleoside + Orthophosphate <=> Nicotinate + alpha-D-Ribose 1-phosphate + H+ (R02295, EC 2.4.2.1). Catalysed by purine-nucleoside phosphorylase: deoD (ACHFJ9_06545), deoD (ACHFJ9_19570).
* Deamino-NAD+ => Nicotinate D-ribonucleotide. Deamino-NAD+ + H2O <=> AMP + Nicotinate D-ribonucleotide (R03004, EC 3.6.1.22, 3.6.1.9). Catalysed by NAD+ diphosphatase: nudC (ACHFJ9_22240); nucleoside triphosphate diphosphatase: mazG (ACHFJ9_20255).
* NAD+ => Nicotinamide D-ribonucleotide. NAD+ + H2O <=> AMP + Nicotinamide D-ribonucleotide (R00103, EC 3.6.1.22, 3.6.1.9). Catalysed by NAD+ diphosphatase: nudC; nucleoside triphosphate diphosphatase: mazG.
* NAD+ => NADP+. ATP + NAD+ <=> ADP + NADP+ (R00104, EC 2.7.1.23). Catalysed by NAD+ kinase: nadK (ACHFJ9_11280).
* NAD+ <=> NADP+. NADPH + NAD+ <=> NADP+ + NADH (R00112, EC 1.6.1.1). Catalysed by NAD(P) transhydrogenase: sthA (ACHFJ9_22395).
* NAD+ => Nicotinamide. NAD+ + Histone N6-acetyl-L-lysine + H2O <=> Nicotinamide + Histone-L-lysine + O-Acetyl-ADP-ribose + H+ (R10633, EC 2.3.1.286). Catalysed by NAD-dependent protein deacetylase/lipoamidase: cobB (ACHFJ9_15435).
* NAD+ => Nicotinamide. NAD+ + Protein N6-acetyl-L-lysine + H2O <=> Nicotinamide + Protein lysine + O-Acetyl-ADP-ribose + H+ (R10634, EC 2.3.1.286). Catalysed by NAD-dependent protein deacetylase/lipoamidase: cobB.
* NAD+ <=> NADP+. NADPH + NAD+ + H+ <=> NADP+ + NADH + H+ (R13176, EC 7.1.1.1). Catalysed by proton-translocating NAD(P)+ transhydrogenase subunit beta: pntB (ACHFJ9_00980).
* Nicotinamide D-ribonucleotide => Nicotinate D-ribonucleotide. Nicotinamide D-ribonucleotide + H2O <=> Nicotinate D-ribonucleotide + Ammonia (R02322, EC 3.5.1.42). Catalysed by nicotinamide-nucleotide amidase: pncC (ACHFJ9_20195).
* Nicotinamide D-ribonucleotide => Nicotinamide-beta-riboside. Nicotinamide D-ribonucleotide + H2O <=> Nicotinamide-beta-riboside + Orthophosphate (R02323, EC 3.1.3.5). Catalysed by 5'/3'-nucleotidase: surE; 5'-nucleotidase / UDP-sugar diphosphatase: ushA.
* Nicotinamide-beta-riboside <=> Nicotinamide. Nicotinamide-beta-riboside + Orthophosphate <=> Nicotinamide + alpha-D-Ribose 1-phosphate (R02294, EC 2.4.2.1). Catalysed by purine-nucleoside phosphorylase: deoD.
